# Cardiolipin Biosynthesis CL(i-14:0/16:0/21:0/22:0) (SMP0235738, PW237483)

Organism: Homo sapiens
Category: Metabolite Pathway / Metabolic

## Description
Cardiolipin (CL) is an important component of the inner mitochondrial membrane where it constitutes about 20% of the total lipid composition. It is essential for the optimal function of numerous enzymes that are involved in mitochondrial energy metabolism (Wikipedia). Cardiolipin biosynthesis occurs mainly in the mitochondria, but there also exists an alternative synthesis route for CDP-diacylglycerol that takes place in the endoplasmic reticulum. This second route may supplement this pathway. All membrane-localized enzymes are coloured dark green in the image. First, dihydroxyacetone phosphate (or glycerone phosphate) from glycolysis is used by the cytosolic enzyme glycerol-3-phosphate dehydrogenase [NAD(+)] to synthesize sn-glycerol 3-phosphate. Second, the mitochondrial outer membrane enzyme glycerol-3-phosphate acyltransferase esterifies an acyl-group to the sn-1 position of sn-glycerol 3-phosphate to form 1-acyl-sn-glycerol 3-phosphate (lysophosphatidic acid or LPA). Third, the enzyme 1-acyl-sn-glycerol-3-phosphate acyltransferase converts LPA into phosphatidic acid (PA or 1,2-diacyl-sn-glycerol 3-phosphate) by esterifying an acyl-group to the sn-2 position of the glycerol backbone. PA is then transferred to the inner mitochondrial membrane to continue cardiolipin synthesis. Fourth, magnesium-dependent phosphatidate cytidylyltransferase catalyzes the conversion of PA into CDP-diacylglycerol. Fifth, CDP-diacylglycerol--glycerol-3-phosphate 3-phosphatidyltransferase synthesizes phosphatidylglycerophosphate (PGP). Sixth, phosphatidylglycerophosphatase and protein-tyrosine phosphatase dephosphorylates PGP to form phosphatidylglycerol (PG). Last, cardiolipin synthase catalyzes the synthesis of cardiolipin by transferring a phosphatidyl group from a second CDP-diacylglycerol to PG. It requires a divalent metal cation cofactor.

## Reactions among these elements
1. Dihydroxyacetone phosphate + NADH => Glycerol 3-phosphate + NAD; enzyme: Glycerol-3-phosphate dehydrogenase [NAD(+)], cytoplasmic (GPD1)
2. Isotetradecanoyl-CoA + Glycerol 3-phosphate => Coenzyme A + LysoPA(i-14:0/0:0); enzyme: Glycerol-3-phosphate acyltransferase (GPAM)

## Proteins
Glycerol-3-phosphate dehydrogenase [NAD(+)], cytoplasmic (GPD1, P21695); 1-Acyl-sn-glycerol-3-phosphate acyltransferase epsilon (AGPAT5, Q9NUQ2); Phosphatidate cytidylyltransferase 2 (CDS2, O95674); CDP-diacylglycerol--glycerol-3-phosphate 3-phosphatidyltransferase, mitochondrial (PGS1, Q32NB8); Phosphatidylglycerophosphatase and protein-tyrosine phosphatase 1 (PTPMT1, Q8WUK0); Cardiolipin synthase (CRLS1, Q9UJA2); Glycerol-3-phosphate acyltransferase

## Genes in the diagram
GPAM

## Metabolites
Coenzyme A; Cytidine monophosphate; Cytidine triphosphate; Dihydroxyacetone phosphate; Glycerol 3-phosphate; Hydrogen Ion; Isotetradecanoyl-CoA; LysoPA(i-14:0/0:0); NAD; NADH; PG(16:0/16:0); Phosphate; Pyrophosphate; Water

## References
PMID 16678169, PMID 21173190, PMID 22409430, PMID 18238778, PMID 16460752, PMID 24549054, PMID 7772607, PMID 14702039, PMID 17974005